blankName (saracardoso/Metabolic_Models): Bile acid biosynthesis (part 1 of 2)
Organism: Homo sapiens
230 reactions and 97 genes.

1. MAR01581, EC 1.14.13.17
   cholesterol + H+ + NADPH + O2 -> 7alpha-hydroxycholesterol + H2O + NADP+  (endoplasmic reticulum)
   Genes: CYP7A1
   Evidence: PMID 1591235, 2106520, 7288293 Closed in the default model.

2. MAR01584, EC 1.1.1.181
   7alpha-hydroxycholesterol + NAD+ -> 7alpha-hydroxycholest-4-en-3-one + H+ + NADH  (endoplasmic reticulum)
   Genes: HSD3B7 Closed in the default model.

3. MAR01589, EC 1.14.13.95
   7alpha-hydroxycholest-4-en-3-one + H+ + NADPH + O2 -> 7alpha,12alpha-dihydroxycholest-4-en-3-one + H2O + NADP+  (endoplasmic reticulum)
   Genes: CYP8B1
   Evidence: PMID 1591235, 6806291 Closed in the default model.

4. MAR01590, EC 1.14.13.95
   7alpha-hydroxycholest-4-en-3-one + H+ + NADH + O2 -> 7alpha,12alpha-dihydroxycholest-4-en-3-one + H2O + NAD+  (endoplasmic reticulum)
   Genes: CYP8B1 Closed in the default model.

5. MAR01585, EC 1.1.1.181
   7alpha-hydroxycholesterol + NADP+ -> 7alpha-hydroxycholest-4-en-3-one + H+ + NADPH  (endoplasmic reticulum)
   Genes: HSD3B7
   Evidence: PMID 12679481 Closed in the default model.

6. MAR01595, EC 1.3.1.3, 1.3.99.6
   7alpha,12alpha-dihydroxycholest-4-en-3-one + H+ + NADPH -> 7alpha,12alpha-dihydroxy-5beta-cholestan-3-one + NADP+  (cytosol)
   Genes: AKR1D1
   Evidence: PMID 7508385 Closed in the default model.

7. MAR01598, EC 1.1.1.50
   7alpha,12alpha-dihydroxy-5beta-cholestan-3-one + H+ + NADH -> 5beta-cholestan-3alpha,7alpha,12alpha-triol + NAD+  (cytosol)
   Genes: AKR1C4
   Evidence: PMID 1591235, 3459552 Closed in the default model.

8. MAR01604, EC 1.14.13.15
   5beta-cholestan-3alpha,7alpha,12alpha-triol + H+ + NADPH + O2 -> 5beta-cholestane-3alpha,7alpha,12alpha,26-tetrol + H2O + NADP+  (cytosol)
   Genes: CYP27A1
   Evidence: PMID 1591235, 271969, 4026854, 7077149 Closed in the default model.

9. MAR01608, EC 1.14.13.15
   5beta-cholestane-3alpha,7alpha,12alpha,26-tetrol + NAD+ -> 3alpha,7alpha,12alpha-trihydroxy-5beta-cholestan-26-al + H+ + NADH  (cytosol)
   Genes: CYP27A1
   Evidence: PMID 1591235, 6338006 Closed in the default model.

10. MAR01611, EC 1.14.13.15
   3alpha,7alpha,12alpha-trihydroxy-5beta-cholestan-26-al + H2O + NAD+ -> 3alpha,7alpha,12alpha-trihydroxy-5beta-cholestanate + 2 H+ + NADH  (cytosol)
   Genes: CYP27A1
   Evidence: PMID 1591235, 5723340, 5914340 Closed in the default model.

11. MAR01627, EC 6.2.1.7
   3alpha,7alpha,12alpha-trihydroxy-5beta-cholestanate + ATP + CoA -> 25(R)THCA-CoA + AMP + PPi  (cytosol)
   Genes: SLC27A5 or SLC27A2
   Evidence: PMID 10479480, 10749848, 11980911

12. Aldehyde Dehydrogenase (NAD+) (MAR03815), EC 1.2.1.3
   3alpha,7alpha,12alpha-trihydroxy-5beta-cholestanate + 2 H+ + NADH -> H2O + NAD+ + 3alpha,7alpha,12alpha-trihydroxy-5beta-cholestan-27-al  (cytosol)
   Genes: ALDH3A1 or ALDH9A1
   Evidence: PMID 1591235 Closed in the default model.

13. RE2626C (MAR03210)
   H2O + NADP+ + 3alpha,7alpha,12alpha-trihydroxy-5beta-cholestan-27-al -> 3alpha,7alpha,12alpha-trihydroxy-5beta-cholestanate + 2 H+ + NADPH  (cytosol)
   Evidence: PMID 9210654, 9660774 Closed in the default model.

14. MAR01803, EC 1.14.13.15
   3alpha,7alpha,12alpha-trihydroxy-5beta-cholestan-26-al + H+ + NADH -> 5beta-cholestane-3alpha,7alpha,12alpha,27-tetraol + NAD+  (cytosol)
   Genes: CYP27A1
   Evidence: PMID 9660774 Closed in the default model.

15. MAR01804, EC 1.14.13.-
   5beta-cholestane-3alpha,7alpha,12alpha,27-tetraol + H+ + NADPH + O2 -> 5beta-cholestane-3alpha,7alpha,12alpha,27,27-pentaol + H2O + NADP+  (cytosol)
   Genes: CYP2E1 or CYP27A1
   Evidence: PMID 9210654, 9660774 Closed in the default model.

16. RE3252C (MAR03774)
   5beta-cholestane-3alpha,7alpha,12alpha,27,27-pentaol -> H2O + 3alpha,7alpha,12alpha-trihydroxy-5beta-cholestan-27-al  (cytosol)
   Evidence: PMID 9210654, 9660774 Closed in the default model.

17. RE3251C (MAR03766)
   5beta-cholestane-3alpha,7alpha,12alpha,26-tetrol + H+ + NADPH + O2 -> 5beta-cholestane-3alpha,7alpha,12alpha,27,27-pentaol + H2O + NADP+  (cytosol)
   Evidence: PMID 9210654, 9660774 Closed in the default model.

18. MAR01599, EC 1.1.1.50, 1.1.1.213
   7alpha,12alpha-dihydroxy-5beta-cholestan-3-one + H+ + NADPH -> 5beta-cholestan-3alpha,7alpha,12alpha-triol + NADP+  (cytosol)
   Genes: AKR1C2 or AKR1C1 or AKR1C3 or AKR1C4
   Evidence: PMID 1591235, 3459552 Closed in the default model.

19. MAR01605, EC 1.14.13.15
   5beta-cholestan-3alpha,7alpha,12alpha-triol + H+ + NADPH + O2 -> 5beta-cholestane-3alpha,7alpha,12alpha,26-tetrol + H2O + NADP+  (mitochondria)
   Genes: CYP27A1
   Evidence: PMID 1708392, 2019602, 9660774 Closed in the default model.

20. MAR01609, EC 1.14.13.15
   5beta-cholestane-3alpha,7alpha,12alpha,26-tetrol + NAD+ -> 3alpha,7alpha,12alpha-trihydroxy-5beta-cholestan-26-al + H+ + NADH  (mitochondria)
   Genes: CYP27A1 Closed in the default model.

21. MAR01613, EC 1.14.13.15
   3alpha,7alpha,12alpha-trihydroxy-5beta-cholestan-26-al + NADH + O2 -> 3alpha,7alpha,12alpha-trihydroxy-5beta-cholestanate + H2O + NAD+  (mitochondria)
   Genes: CYP27A1 Closed in the default model.

22. Aldehyde Dehydrogenase (NAD+) (MAR03817), EC 1.2.1.3
   3alpha,7alpha,12alpha-trihydroxy-5beta-cholestanate + 2 H+ + NADH -> 3alpha,7alpha,12alpha-trihydroxy-5beta-cholestan-27-al + H2O + NAD+  (mitochondria)
   Genes: ALDH2 or ALDH1B1 or ALDH7A1
   Evidence: PMID 1591235 Closed in the default model.

23. MAR01806, EC 1.14.13.15
   3alpha,7alpha,12alpha-trihydroxy-5beta-cholestan-27-al + H+ + NADH -> 5beta-cholestane-3alpha,7alpha,12alpha,27-tetraol + NAD+  (mitochondria)
   Genes: CYP27A1
   Evidence: PMID 9660774 Closed in the default model.

24. MAR01805, EC 1.14.13.-
   5beta-cholestane-3alpha,7alpha,12alpha,27-tetraol + H+ + NADPH + O2 -> 5beta-cholestane-3alpha,7alpha,12alpha,27,27-pentaol + H2O + NADP+  (mitochondria)
   Genes: CYP2E1 or CYP27A1
   Evidence: PMID 9210654, 9660774 Closed in the default model.

25. MAR01807, EC 1.14.13.15
   3alpha,7alpha,12alpha-trihydroxy-5beta-cholestan-27-al + H2O -> 5beta-cholestane-3alpha,7alpha,12alpha,27,27-pentaol  (mitochondria)
   Genes: CYP27A1
   Evidence: PMID 9210654, 9660774 Closed in the default model.

26. RE2626M (MAR03214)
   3alpha,7alpha,12alpha-trihydroxy-5beta-cholestan-27-al + H2O + NADP+ -> 3alpha,7alpha,12alpha-trihydroxy-5beta-cholestanate + 2 H+ + NADPH  (mitochondria)
   Genes: CYP27A1
   Evidence: PMID 9210654, 9660774 Closed in the default model.

27. MAR01614, EC 1.14.13.15
   3alpha,7alpha,12alpha-trihydroxy-5beta-cholestan-26-al + NADPH + O2 -> 3alpha,7alpha,12alpha-trihydroxy-5beta-cholestanate + H2O + NADP+  (mitochondria)
   Genes: CYP27A1
   Evidence: PMID 1708392, 9660774 Closed in the default model.

28. MAR01610, EC 1.14.13.15
   5beta-cholestane-3alpha,7alpha,12alpha,26-tetrol + NADP+ -> 3alpha,7alpha,12alpha-trihydroxy-5beta-cholestan-26-al + H+ + NADPH  (mitochondria)
   Genes: CYP27A1
   Evidence: PMID 1708392, 9660774 Closed in the default model.

29. RE2625M (MAR03209), EC 1.14.13.67
   5beta-cholestane-3alpha,7alpha,12alpha,26-tetrol + NAD+ -> 3alpha,7alpha,12alpha-trihydroxy-5beta-cholestan-27-al + H+ + NADH  (mitochondria)
   Genes: CYP27A1
   Evidence: PMID 9660774 Closed in the default model.

30. RE3251M (MAR03768)
   5beta-cholestane-3alpha,7alpha,12alpha,26-tetrol + H+ + NADPH + O2 -> 5beta-cholestane-3alpha,7alpha,12alpha,27,27-pentaol + H2O + NADP+  (mitochondria)
   Genes: CYP27A1
   Evidence: PMID 9210654, 9660774 Closed in the default model.

31. MAR01624, EC 6.2.1.7
   3alpha,7alpha,12alpha-trihydroxy-5beta-cholestanate + ATP + CoA -> 25(R)THCA-CoA + AMP + PPi  (endoplasmic reticulum)
   Genes: SLC27A5 or SLC27A2
   Evidence: PMID 10198260, 3183523, 8301225 Closed in the default model.

32. MAR01625, EC 6.2.1.7
   3alpha,7alpha,12alpha-trihydroxy-5beta-cholestanate + ATP + CoA -> 25(R)THCA-CoA + AMP + PPi  (peroxisome)
   Genes: SLC27A5 or SLC27A2

33. MAR01632, EC 5.1.99.4
   25(R)THCA-CoA -> 25(S)THCA-CoA  (peroxisome)
   Genes: AMACR
   Evidence: PMID 11864182, 11060344, 10709654, 11060344, 11060344

34. MAR01638, EC 1.3.3.6, 1.17.99.-
   25(S)THCA-CoA + FADH2 + O2 -> 3alpha,7alpha,12alpha-trihydroxy-5beta-cholest-24-enoyl-CoA + FAD + 2 H2O  (peroxisome)
   Genes: ACOX3 or ACOX1 Closed in the default model.

35. MAR01642, EC 4.2.1.107
   3alpha,7alpha,12alpha-trihydroxy-5beta-cholest-24-enoyl-CoA + H2O -> (24R,25R)3alpha,7alpha,12alpha,24-tetrahydroxy-5beta-cholestanoyl-CoA  (peroxisome)
   Genes: ACAA1 and EHHADH and HSD17B4
   Evidence: PMID 8902629 Closed in the default model.

36. MAR01646, EC 1.1.1.35, 1.1.1.211
   (24R,25R)3alpha,7alpha,12alpha,24-tetrahydroxy-5beta-cholestanoyl-CoA + NAD+ -> 3alpha,7alpha,12alpha-trihydroxy-5beta-24-oxocholestanoyl-CoA + H+ + NADH  (peroxisome)
   Genes: ACAA1 and EHHADH and HSD17B4
   Evidence: PMID 11330072 Closed in the default model.

37. MAR01652, EC 2.3.1.176, 2.3.1.16
   3alpha,7alpha,12alpha-trihydroxy-5beta-24-oxocholestanoyl-CoA + CoA -> choloyl-CoA + propanoyl-CoA  (peroxisome)
   Genes: ACAA1 or SCP2 or MYO5B
   Evidence: PMID 1121274, 11356164, 6378901

38. MAR01663, EC 3.1.2.27
   choloyl-CoA + H2O -> cholate + CoA + H+  (peroxisome)
   Genes: ACOT8
   Evidence: PMID 11454857, 10944470, 10817395, 11673457

39. MAR01667, EC 2.3.1.65
   choloyl-CoA + taurine -> CoA + taurocholate  (peroxisome)
   Genes: BAAT
   Evidence: PMID 10884298, 12239217, 12543708, 15026425, 3741411, 6884990

40. Bile Acid Coenzyme A: Amino Acid N-Acyltransferase (MAR00083), EC 2.3.1.65
   choloyl-CoA + glycine -> CoA + glycocholate  (peroxisome)
   Genes: BAAT Closed in the default model.

41. Hydroxysteroid (17-Beta) Dehydrogenase 4 (MAR01458), EC 3.10.1.1
   3alpha,7alpha,12alpha-trihydroxy-5beta-cholest-24-enoyl-CoA + H+ + NADPH + O2 -> 3alpha,7alpha,12alpha-trihydroxy-5beta-24-oxocholestanoyl-CoA + H2O + NADP+  (peroxisome)
   Genes: HSD17B4

42. MAR01639, EC 1.3.3.6, 1.17.99.-
   25(S)THCA-CoA + O2 -> 3alpha,7alpha,12alpha-trihydroxy-5beta-cholest-24-enoyl-CoA + H2O2  (peroxisome)
   Genes: ACOX3 or ACOX1
   Evidence: PMID 11356170, 8943006

43. MAR01635, EC 5.1.99.4
   25(R)THCA-CoA -> 25(S)THCA-CoA  (mitochondria)
   Genes: AMACR
   Evidence: PMID 11864182, 11060344, 10709654, 11060344, 11060344

44. MAR01637, EC 1.3.3.6, 1.17.99.-
   25(S)THCA-CoA + O2 -> 3alpha,7alpha,12alpha-trihydroxy-5beta-cholest-24-enoyl-CoA + H2O2  (mitochondria)
   Genes: ACOX3 or ACOX1
   Evidence: PMID 10709654

45. MAR01653, EC 2.3.1.176, 2.3.1.16
   3alpha,7alpha,12alpha-trihydroxy-5beta-24-oxocholestanoyl-CoA + CoA -> choloyl-CoA + propanoyl-CoA  (mitochondria)
   Genes: ACAA1 or SCP2 or MYO5B
   Evidence: PMID 1121274, 11356164, 6378901

46. MAR01662, EC 3.1.2.27
   choloyl-CoA + H2O -> cholate + CoA + H+  (mitochondria)
   Genes: ACOT8
   Evidence: PMID 11454857, 10944470, 10817395, 11673457

47. MAR03799, EC 3.1.2.2
   H2O + propanoyl-CoA -> CoA + H+ + propanoate  (mitochondria)
   Genes: ACOT7 or ACOT2 or BAAT or ACOT4 or ACOT1 or ACOT6
   Evidence: PMID 11013297, 11013297 Closed in the default model.

48. MAR01659
   ATP [cytosol] + choloyl-CoA [cytosol] + H2O [cytosol] -> ADP [cytosol] + choloyl-CoA [peroxisome] + H+ [cytosol] + Pi [cytosol]
   Genes: IDH3G or PDZD4 or ABCD1 or SLC6A8 or PNCK or DUSP9 or SSR4 or SRPK3 or BCAP31 or PLXNB3 or L1CAM
   Evidence: PMID 18619829 Closed in the default model.

49. MAR01660, EC 3.1.2.27
   choloyl-CoA + H2O -> cholate + CoA + H+  (cytosol)
   Genes: ACOT8
   Evidence: PMID 10884298

50. MAR01830, EC 1.14.13.17
   cholate + H2O + NADP+ -> 3alpha,12alpha-dihydroxy-5beta-cholanate + H+ + NADPH + O2  (cytosol)
   Genes: CYP7A1
   Evidence: PMID 12393855, 11344576 Closed in the default model.

51. MAR01832, EC 6.2.1.7
   3alpha,12alpha-dihydroxy-5beta-cholanate + ATP + CoA <-> AMP + deoxycholoyl-CoA + PPi  (cytosol)
   Genes: SLC27A5 or SLC27A2
   Evidence: PMID 6639941

52. MAR01835, EC 2.3.1.65
   CoA + H+ + taurodeoxycholate <-> deoxycholoyl-CoA + taurine  (cytosol)
   Genes: BAAT
   Evidence: PMID 11980911, 11980911, 10884298

53. MAR10069
   deoxycholoyl-CoA + glycine -> CoA + glycodeoxycholate  (cytosol) Closed in the default model.

54. Glycodeoxycholic acid sulfotransferase (MAR12242), EC 2.8.2.14
   glycodeoxycholate + PAPS -> H+ + PAP + Glycodeoxycholic acid 3-sulfate  (cytosol)
   Genes: SULT2A1
   Evidence: PMID 16949895, 19131563, 25210150 Closed in the default model.

55. MAR01843, EC 2.8.2.14
   PAPS + taurolithocholate <-> H+ + PAP + sulfotaurolithocholate  (cytosol)
   Genes: SULT2A1

56. MAR01668, EC 2.3.1.65
   choloyl-CoA + taurine -> CoA + taurocholate  (cytosol)
   Genes: BAAT
   Evidence: PMID 10884298, 12239217, 12543708, 15026425, 3741411, 6884990 Closed in the default model.

57. Taurocholic acid sulfotransferase (MAR12286), EC 2.8.2.14
   PAPS + taurocholate -> H+ + PAP + Taurocholic acid 3-sulfate  (cytosol)
   Genes: SULT2A1
   Evidence: PMID 16949895, 19131563, 25210150 Closed in the default model.

58. MAR01723, EC 2.3.1.65
   chenodeoxycholoyl-CoA + taurine -> CoA + taurochenodeoxycholate  (cytosol)
   Genes: BAAT
   Evidence: PMID 12810727, 6884990 Closed in the default model.

59. Taurochenodeoxycholic acid 6alpha-hydroxylase (MAR12289), EC 1.14.13.97
   NADPH + O2 + taurochenodeoxycholate -> H2O + NADP+ + Taurohyocholic acid; N-(3alpha,6alpha,7alpha-Trihydroxy-5beta-cholan-24-oyl)taurine  (cytosol)
   Genes: CYP3A4
   Evidence: PMID 10216279, 17263554 Closed in the default model.

60. Taurochenodeoxycholic acid sulfotransferase (MAR12290), EC 2.8.2.14
   PAPS + taurochenodeoxycholate -> H+ + PAP + Taurochenodeoxycholic acid 3-sulfate  (cytosol)
   Genes: SULT2A1
   Evidence: PMID 16949895, 19131563, 25210150 Closed in the default model.

61. MAR01841, EC 6.2.1.-, 2.3.1.65
   AMP + H+ + PPi + taurolithocholate <-> ATP + lithocholate + taurine  (cytosol)
   Genes: BAAT
   Evidence: PMID 11980911, 11980911

62. MAR01838, EC 1.14.13.97
   2 H+ + lithocholate + NADPH + O2 -> H2O + hyodeoxycholate + NADP+  (cytosol)
   Genes: CYP3A4 Closed in the default model.

63. UDP-Glucuronosyltransferase (UGT) cytosolic (hyodeoxycholic acid) (MAR12254), EC 2.4.1.17
   hyodeoxycholate + UDP-glucuronate -> H+ + UDP + Hyodeoxycholic acid-24glucuronide, HDCA-24G  (cytosol)
   Genes: UGT2A3 or UGT2A1 or UGT1A3
   Evidence: PMID 10529008, 8244999, 21995321, 23756265 Closed in the default model.

64. UDP-Glucuronosyltransferase (UGT) cytosolic (hyodeoxycholic acid) (MAR12258), EC 2.4.1.17
   hyodeoxycholate + UDP-glucuronate -> H+ + UDP + Hyodeoxycholic acid-6glucuronide, HDCA-6G  (cytosol)
   Genes: UGT2A3 or UGT2B4 or UGT2B7 or UGT2A1
   Evidence: PMID 10529008, 8244999, 23756265 Closed in the default model.

65. MAR10121, EC 6.2.1.7
   ATP + CoA + hyodeoxycholate -> AMP + H+ + PPi + hyodeoxycholoyl-CoA  (cytosol) Closed in the default model.

66. MAR10122
   H2O + hyodeoxycholoyl-CoA -> CoA + hyodeoxycholate  (cytosol) Closed in the default model.

67. MAR10123
   taurine + hyodeoxycholoyl-CoA -> CoA + H+ + tauro-hyodeoxycholic acid  (cytosol) Closed in the default model.

68. MAR10124
   glycine + hyodeoxycholoyl-CoA -> CoA + H+ + glycohyodeoxycholic acid  (cytosol) Closed in the default model.

69. MAR01839, EC 1.14.13.95
   H+ + lithocholate + NADPH + O2 -> 3alpha,12alpha-dihydroxy-5beta-cholanate + H2O + NADP+  (cytosol)
   Genes: CYP8B1
   Evidence: PMID 11980911

70. MAR01834, EC 3.5.1.24
   3alpha,12alpha-dihydroxy-5beta-cholanate + glycine + H+ -> glycodeoxycholate + H2O  (cytosol) Closed in the default model.

71. 3-dehydro-deoxycholic acid formation (MAR12154), EC 1.14.13.97
   3alpha,12alpha-dihydroxy-5beta-cholanate + H+ + NADPH + O2 -> 2 H2O + NADP+ + 3-dehydro-Deoxycholate  (cytosol)
   Genes: CYP3A4
   Evidence: PMID 15708356, 17263554 Closed in the default model.

72. UDP-Glucuronosyltransferase (UGT) cytosolic (deoxycholic acid) (MAR12187), EC 2.4.1.17
   3alpha,12alpha-dihydroxy-5beta-cholanate + UDP-glucuronate -> UDP + Deoxycholic acid-24glucuronide, CDA-24G  (cytosol)
   Genes: UGT2B7 or UGT2A1
   Evidence: PMID 23756265, 21995321 Closed in the default model.

73. UDP-Glucuronosyltransferase (UGT) cytosolic (deoxycholic acid) (MAR12191), EC 2.4.1.17
   3alpha,12alpha-dihydroxy-5beta-cholanate + UDP-glucuronate -> UDP + Deoxycholic acid-3glucuronide, CDA-3G  (cytosol)
   Genes: UGT2B7 or UGT2A1
   Evidence: PMID 23756265, 21995321 Closed in the default model.

74. Deoxycholic acid sulfotransferase (MAR12197), EC 2.8.2.14
   3alpha,12alpha-dihydroxy-5beta-cholanate + PAPS -> H+ + PAP + Deoxycholic acid 3-sulfate  (cytosol)
   Genes: SULT2A1
   Evidence: PMID 16949895, 19131563, 25210150 Closed in the default model.

75. MAR01844, EC 6.2.1.-, 2.3.1.65
   AMP + glycolithocholate + H+ + PPi <-> ATP + glycine + lithocholate  (cytosol)
   Genes: BAAT
   Evidence: PMID 11980911, 11980911

76. MAR01670, EC 2.3.1.65
   choloyl-CoA + glycine -> CoA + glycocholate  (cytosol)
   Genes: BAAT
   Evidence: PMID 10884298, 12239217, 12543708, 15026425, 3741411, 6884990

77. Glycocholic acid sulfotransferase (MAR12236), EC 2.8.2.14
   glycocholate + PAPS -> H+ + PAP + Glycocholic acid 3-sulfate  (cytosol)
   Genes: SULT2A1
   Evidence: PMID 16949895, 19131563, 25210150 Closed in the default model.

78. MAR01722, EC 2.3.1.65
   chenodeoxycholoyl-CoA + glycine -> CoA + glycochenodeoxycholate  (cytosol)
   Genes: BAAT
   Evidence: PMID 12810727, 6884990 Closed in the default model.

79. Glycochenodeoxycholic acid sulfotransferase (MAR12239), EC 2.8.2.14
   glycochenodeoxycholate + PAPS -> H+ + PAP + Glycochenodeoxycholic acid 3-sulfate  (cytosol)
   Genes: SULT2A1
   Evidence: PMID 16949895, 19131563, 25210150 Closed in the default model.

80. Formation of Glycoursodeoxycholate (MAR10446)
   glycine + Ursodeoxycholyl Coenzyme A -> CoA + glycoursodeoxycholate  (cytosol)
   Genes: BAAT
   Evidence: PMID 11344576, 6631218

81. Transport of Bile Acid, Glycoursodeoxycholate, Active Transport (MAR10452)
   ATP [cytosol] + glycoursodeoxycholate [cytosol] + H2O [cytosol] -> ADP [cytosol] + glycoursodeoxycholate [extracellular] + H+ [cytosol] + Pi [cytosol]
   Genes: ABCB11 or ABCC3 or ABCC11
   Evidence: PMID 19498215

82. Glycoursodeoxycholic acid sulfotransferase (MAR12245), EC 2.8.2.14
   glycoursodeoxycholate + PAPS -> H+ + PAP + Glycoursodeoxycholic acid 3-sulfate  (cytosol)
   Genes: SULT2A1
   Evidence: PMID 16949895, 19131563, 25210150 Closed in the default model.

83. MAR10108
   glycine + hyocholoyl-CoA -> CoA + H+ + glycohyocholic acid  (cytosol)
   Evidence: PMID 12810727, 6884990 Closed in the default model.

84. MAR10114
   glycine + dehydrocholoyl-CoA -> CoA + H+ + glycodehydrocholic acid  (cytosol)
   Evidence: PMID 12810727, 6884990 Closed in the default model.

85. MAR10131
   glycine + ursodeoxycholoyl-CoA -> CoA + glycoursodeoxycholate  (cytosol) Closed in the default model.

86. 3-dehydro-lithocholic acid formation (MAR12158), EC 1.14.13.97
   H+ + lithocholate + NADPH + O2 -> 2 H2O + NADP+ + 3-dehydro-Lithocholate  (cytosol)
   Genes: CYP3A4
   Evidence: PMID 15708356, 17263554 Closed in the default model.

87. UDP-Glucuronosyltransferase (UGT) cytosolic (lithocholic acid) (MAR12272), EC 2.4.1.17
   lithocholate + UDP-glucuronate -> UDP + Lithocholic acid-24glucuronide, CDCA-24G  (cytosol)
   Genes: UGT2A3 or UGT2B7 or UGT2A1 or UGT1A3
   Evidence: PMID 17058234, 23756265, 25210150 Closed in the default model.

88. UDP-Glucuronosyltransferase (UGT) cytosolic (lithocholic acid) (MAR12276), EC 2.4.1.17
   lithocholate + UDP-glucuronate -> UDP + Lithocholic acid-3glucuronide, CDCA-3G  (cytosol)
   Genes: UGT2A3 or UGT2B7 or UGT2A1
   Evidence: PMID 17058234, 23756265, 25210150, 16749861, 10529008, 21995321 Closed in the default model.

89. Lithocholic acid sulfotransferase (MAR12282), EC 2.8.2.14
   lithocholate + PAPS -> H+ + PAP + Lithocholic acid 3-sulfate  (cytosol)
   Genes: SULT2A1
   Evidence: PMID 16949895, 19131563, 25210150 Closed in the default model.

90. Formation of Tauroursodeoxycholate (MAR10445)
   taurine + Ursodeoxycholyl Coenzyme A -> CoA + tauroursodeoxycholate  (cytosol)
   Genes: BAAT
   Evidence: PMID 11344576, 6631218

91. Transport of Bile Acid, Tauroursodeoxycholate, Active Transport (MAR10451)
   ATP [cytosol] + H2O [cytosol] + tauroursodeoxycholate [cytosol] -> ADP [cytosol] + H+ [cytosol] + Pi [cytosol] + tauroursodeoxycholate [extracellular]
   Genes: ABCB11 or ABCC3 or ABCC11
   Evidence: PMID 19498215 Closed in the default model.

92. Tauroursodeoxycholic acid sulfotransferase (MAR12299), EC 2.8.2.14
   PAPS + tauroursodeoxycholate -> H+ + PAP + Tauroursodeoxycholic acid 3-sulfate  (cytosol)
   Genes: SULT2A1
   Evidence: PMID 16949895, 19131563, 25210150 Closed in the default model.

93. MAR10099
   taurine + omega-muricholoyl-CoA -> CoA + H+ + tauro-omega-muricholic acid  (cytosol)
   Evidence: PMID 12810727, 6884990 Closed in the default model.

94. MAR10107
   taurine + hyocholoyl-CoA -> CoA + H+ + taurohyocholic acid  (cytosol)
   Evidence: PMID 12810727, 6884990 Closed in the default model.

95. MAR10113
   taurine + dehydrocholoyl-CoA -> CoA + H+ + taurodehydrocholic acid  (cytosol)
   Evidence: PMID 12810727, 6884990 Closed in the default model.

96. MAR10130
   taurine + ursodeoxycholoyl-CoA -> CoA + tauroursodeoxycholate  (cytosol) Closed in the default model.

97. 3-dehydrocholic acid formation (MAR12145), EC 1.14.13.97
   cholate + H+ + NADPH + O2 -> 2 H2O + NADP+ + 3-Dehydrocholic acid; 3oxo-7alpha,12alpha-Dihydroxy-5beta-cholan-24-oic acid  (cytosol)
   Genes: CYP3A4
   Evidence: PMID 15708356, 17263554 Closed in the default model.

98. UDP-Glucuronosyltransferase (UGT) cytosolic (cholic acid) (MAR12167), EC 2.4.1.17
   cholate + UDP-glucuronate -> UDP + Cholic acid-24glucuronide, CA-24G  (cytosol)
   Genes: UGT2A1
   Evidence: PMID 10529008, 8244999, 21995321, 23756265 Closed in the default model.

99. Cholic acid sulfotransferase (MAR12173), EC 2.8.2.14
   cholate + PAPS -> H+ + PAP + Cholic acid 3-sulfate  (cytosol)
   Genes: SULT2A1
   Evidence: PMID 16949895, 19131563, 25210150 Closed in the default model.

100. MAR01673, EC 1.3.1.3, 1.3.99.6
   7alpha-hydroxycholest-4-en-3-one + H+ + NADPH -> 7alpha-hydroxy-5beta-cholestan-3-one + NADP+  (cytosol)
   Genes: AKR1D1
   Evidence: PMID 7508385 Closed in the default model.

101. MAR01676, EC 1.1.1.213, 1.1.1.50
   7alpha-hydroxy-5beta-cholestan-3-one + H+ + NADPH -> 5beta-cholestane-3alpha,7alpha-diol + NADP+  (cytosol)
   Genes: AKR1C2 or AKR1C1 or AKR1C3 or AKR1C4
   Evidence: PMID 1554355, 1591235, 3459552 Closed in the default model.

102. MAR01681, EC 1.14.13.15
   5beta-cholestane-3alpha,7alpha-diol + H+ + NADPH + O2 -> 5beta-cholestane-3alpha,7alpha,26-triol + H2O + NADP+  (cytosol)
   Genes: CYP27A1
   Evidence: PMID 1708392, 2019602, 9660774 Closed in the default model.

103. RE1826C (MAR02935), EC 1.1.1.1
   5beta-cholestane-3alpha,7alpha-diol + H+ + NADPH + O2 -> H2O + NADP+ + 5beta-cholestane-3alpha,7alpha,27-triol  (cytosol)
   Evidence: PMID 11454857 Closed in the default model.

104. RE1804C (MAR02883), EC 1.5.3.11
   NAD+ + 5beta-cholestane-3alpha,7alpha,27-triol -> 3alpha,7alpha-dihydroxy-5beta-cholestan-26-al + H+ + NADH  (cytosol)
   Evidence: PMID 9660774 Closed in the default model.

105. MAR01684, EC 1.1.1.1
   3alpha,7alpha-dihydroxy-5beta-cholestan-26-al + H+ + NADH -> 5beta-cholestane-3alpha,7alpha,26-triol + NAD+  (cytosol)
   Genes: ADHFE1 or ADH6 or ADH1A or ADH7 or ADH1B or ADH5 or ADH4 or ADH1C
   Evidence: PMID 5487878, 6338006, 6379302 Closed in the default model.

106. MAR01692, EC 1.2.1.3
   3alpha,7alpha-dihydroxy-5beta-cholestan-26-al + H2O + NAD+ -> 3alpha,7alpha-dihydroxy-5beta-cholestanate + 2 H+ + NADH  (cytosol)
   Genes: ALDH3A2 or ALDH2 or ALDH1B1 or ALDH9A1 or ALDH7A1
   Evidence: PMID 11182138, 8155713, 9538213 Closed in the default model.

107. MAR01697, EC 6.2.1.28, 6.2.1.7
   3alpha,7alpha-dihydroxy-5beta-cholestanate + ATP + CoA -> 25(R)DHCA-CoA + AMP + PPi  (cytosol)
   Genes: SLC27A5 or SLC27A2
   Evidence: PMID 10479480, 10749848, 11980911

108. Propionyl Coenzyme A C2-Trimethyltridecanoyltransferase (MAR02941), EC 2.3.1.154
   25(R)DHCA-CoA + CoA + O2 -> chenodeoxycholoyl-CoA + H2O + propanoyl-CoA  (cytosol)
   Evidence: PMID 10706581 Closed in the default model.

109. MAR01718, EC 3.1.2.2
   chenodeoxycholoyl-CoA + H2O -> chenodiol + CoA + H+  (cytosol)
   Genes: ACOT7 or ACOT2 or BAAT or ACOT4 or ACOT1 or ACOT6
   Evidence: PMID 11673457, 11454857, 10944470, 10817395 Closed in the default model.

110. MAR01729, EC 2.8.2.14
   chenodiol + PAPS -> H+ + PAP + sulfochenodeoxycholate  (cytosol)
   Genes: SULT2A1

111. MAR01730, EC 3.1.6.2
   H2O + sulfochenodeoxycholate -> chenodiol + H+ + sulfate  (cytosol)
   Genes: STS
   Evidence: PMID 1606923, 10049998 Closed in the default model.

112. MAR01726, EC 6.2.1.7
   AMP + chenodeoxycholoyl-CoA + PPi -> ATP + chenodiol + CoA  (cytosol)
   Genes: SLC27A5 or SLC27A2
   Evidence: PMID 10749848, 10884298, 15026425, 438652, 6173037 Closed in the default model.

113. RE1807C (MAR02889), EC 5.3.3.8
   3alpha,7alpha-dihydroxy-5beta-cholestan-26-al + H2O + NADP+ -> 3alpha,7alpha-dihydroxy-5beta-cholestanate + 2 H+ + NADPH  (cytosol)
   Evidence: PMID 9660774 Closed in the default model.

114. MAR01678, EC 1.1.1.50
   7alpha-hydroxy-5beta-cholestan-3-one + H+ + NADH -> 5beta-cholestane-3alpha,7alpha-diol + NAD+  (cytosol)
   Genes: AKR1C4
   Evidence: PMID 1554355, 1591235, 3459552 Closed in the default model.

115. MAR01682, EC 1.14.13.15
   5beta-cholestane-3alpha,7alpha-diol + H+ + NADPH + O2 -> 5beta-cholestane-3alpha,7alpha,26-triol + H2O + NADP+  (mitochondria)
   Genes: CYP27A1
   Evidence: PMID 1708392, 2019602, 9660774 Closed in the default model.

116. MAR01685, EC 1.14.13.15
   5beta-cholestane-3alpha,7alpha,26-triol + NADP+ -> 3alpha,7alpha-dihydroxy-5beta-cholestan-26-al + H+ + NADPH  (mitochondria)
   Genes: CYP27A1
   Evidence: PMID 1708392, 9660774 Closed in the default model.

117. MAR01693, EC 1.14.13.15
   3alpha,7alpha-dihydroxy-5beta-cholestan-26-al + NADPH + O2 -> 3alpha,7alpha-dihydroxy-5beta-cholestanate + H2O + NADP+  (mitochondria)
   Genes: CYP27A1
   Evidence: PMID 1708392, 9660774 Closed in the default model.